Organism: Bos taurus
Category: Metabolite Pathway / Metabolic
Propagated by homology from SMP0022229

Description
A triglyceride (TG, triacylglycerol, TAG, or triacylglyceride) is an ester derived from glycerol and three fatty acids. Triglycerides are the main constituents of body fat in humans and other animals, as well as vegetable fat. They are also present in the blood to enable the bidirectional transference of adipose fat and blood glucose from the liver, and are a major component of human skin oils. (Wikipedia) De novo biosynthesis of triglycerides is also known as the phosphatidic acid pathway, and it is mainly associated with the liver and adipose tissue. All membrane-localized enzymes are coloured dark green in the image. First, dihydroxyacetone phosphate (or glycerone phosphate) from glycolysis is used by the cytosolic enzyme glycerol-3-phosphate dehydrogenase [NAD(+)] to synthesize sn-glycerol 3-phosphate. Second, the mitochondrial outer membrane enzyme glycerol-3-phosphate acyltransferase esterifies an acyl-group to the sn-1 position of sn-glycerol 3-phosphate to form 1-acyl-sn-glycerol 3-phosphate (lysophosphatidic acid or LPA). The next three steps are localized to the endoplasmic reticulum membrane. The enzyme 1-acyl-sn-glycerol-3-phosphate acyltransferase converts LPA into phosphatidic acid (1,2-diacyl-sn-glycerol 3-phosphate) by esterifying an acyl-group to the sn-2 position of the glycerol backbone. Next, magnesium-dependent phosphatidate phosphatase catalyzes the conversion of phosphatidic acid into diacylglycerol. Last, the enzyme diacylglycerol O-acyltransferase synthesizes triacylglycerol from diacylglycerol and a fatty acyl-CoA.

Reactions among these elements
1. Dihydroxyacetone phosphate + NADH => Glycerol 3-phosphate + NAD; enzyme: Glycerol-3-phosphate dehydrogenase [NAD(+)], cytoplasmic (GPD1)
2. Oleoyl-CoA + Glycerol 3-phosphate => Coenzyme A + LysoPA(18:1(9Z)/0:0); enzyme: Glycerol-3-phosphate acyltransferase (GNPAT), glycerol-3-phosphate acyltransferase
3. LysoPA(18:1(9Z)/0:0) + Tetracosanoyl-CoA   => Coenzyme A + PA(18:1(9Z)/24:0); enzyme: 1-Acyl-sn-glycerol-3-phosphate acyltransferase (AGPAT1)
4. PA(18:1(9Z)/24:0) + Water => DG(18:1(9Z)/24:0/0:0) + Phosphate; enzyme: Phosphatidate phosphatase
5. DG(18:1(9Z)/24:0/0:0) + Oleoyl-CoA => TG(18:1(9Z)/24:0/18:1(9Z)) + Coenzyme A; enzyme: Diacylglycerol O-acyltransferase

Proteins
Glycerol-3-phosphate dehydrogenase [NAD(+)], cytoplasmic (GPD1, Q5EA88)

Metabolites
Coenzyme A; DG(18:1(9Z)/24:0/0:0); Dihydroxyacetone phosphate; Glycerol 3-phosphate; Hydrogen Ion; LysoPA(18:1(9Z)/0:0); NAD; NADH; Oleoyl-CoA; PA(18:1(9Z)/24:0); Phosphate; Tetracosanoyl-CoA  ; TG(18:1(9Z)/24:0/18:1(9Z)); Water

References
PMID 16305752, PMID 16276094, PMID 11860120, PMID 19393038, PMID 11827942, PMID 12077321

Pathway: De Novo Triacylglycerol Biosynthesis TG(18:1(9Z)/24:0/18:1(9Z)) (SMP0155053)